A KEGG organism pathway
Organism: Magnetococcus marinus (Prokaryotes > Bacteria > other Pseudomonadota > Magnetococcus) (part 2 of 6)
The steps and any description are KEGG's general ones. This genome's genes are matched to them by orthology.

Reaction sequence 10:
Step 1: D-Fructose 6-phosphate <=> D-Glucosamine 6-phosphate. L-Glutamine + D-Fructose 6-phosphate <=> L-Glutamate + D-Glucosamine 6-phosphate (R00768, EC 2.6.1.16). Catalysed by glutamine---fructose-6-phosphate transaminase (isomerizing): Mmc1_3455.
Step 2: D-Glucosamine 6-phosphate <=> alpha-D-Glucosamine 1-phosphate. alpha-D-Glucosamine 1-phosphate <=> D-Glucosamine 6-phosphate (R02060, EC 5.4.2.10). Catalysed by phosphoglucosamine mutase: Mmc1_0360.
Step 3: alpha-D-Glucosamine 1-phosphate <=> N-Acetyl-alpha-D-glucosamine 1-phosphate. Acetyl-CoA + alpha-D-Glucosamine 1-phosphate <=> CoA + N-Acetyl-alpha-D-glucosamine 1-phosphate (R05332, EC 2.3.1.157). Catalysed by bifunctional UDP-N-acetylglucosamine pyrophosphorylase / glucosamine-1-phosphate N-acetyltransferase: Mmc1_3456.
Step 4: N-Acetyl-alpha-D-glucosamine 1-phosphate <=> UDP-N-acetyl-alpha-D-glucosamine. UTP + N-Acetyl-alpha-D-glucosamine 1-phosphate <=> Diphosphate + UDP-N-acetyl-alpha-D-glucosamine (R00416, EC 2.7.7.23). Catalysed by bifunctional UDP-N-acetylglucosamine pyrophosphorylase / glucosamine-1-phosphate N-acetyltransferase: Mmc1_3456.
Step 5: UDP-N-acetyl-alpha-D-glucosamine <=> UDP-N-acetyl-3-(1-carboxyvinyl)-D-glucosamine. Phosphoenolpyruvate + UDP-N-acetyl-alpha-D-glucosamine <=> UDP-N-acetyl-3-(1-carboxyvinyl)-D-glucosamine + Orthophosphate (R00660, EC 2.5.1.7). Catalysed by UDP-N-acetylglucosamine 1-carboxyvinyltransferase: Mmc1_1221.
Step 6: UDP-N-acetyl-3-(1-carboxyvinyl)-D-glucosamine <=> UDP-N-acetylmuramate. UDP-N-acetylmuramate + NAD+ <=> UDP-N-acetyl-3-(1-carboxyvinyl)-D-glucosamine + NADH + H+ (R03191, EC 1.3.1.98). Catalysed by UDP-N-acetylmuramate dehydrogenase: Mmc1_0751. Alternatively: UDP-N-acetylmuramate + NADP+ <=> UDP-N-acetyl-3-(1-carboxyvinyl)-D-glucosamine + NADPH + H+ (R03192, EC 1.3.1.98). Catalysed by UDP-N-acetylmuramate dehydrogenase: Mmc1_0751.

Reaction sequence 11:
Step 1: Chorismate <=> Anthranilate. Chorismate + Ammonia <=> Anthranilate + Pyruvate + H2O (R00985, EC 4.1.3.27). Catalysed by anthranilate synthase component I: Mmc1_1122; anthranilate synthase component II: Mmc1_1121. Alternatively: Chorismate + L-Glutamine <=> Anthranilate + Pyruvate + L-Glutamate (R00986, EC 4.1.3.27). Catalysed by anthranilate synthase component I: Mmc1_1122; anthranilate synthase component II: Mmc1_1121.
Step 2: Anthranilate <=> N-(5-Phospho-D-ribosyl)anthranilate. N-(5-Phospho-D-ribosyl)anthranilate + Diphosphate <=> Anthranilate + 5-Phospho-alpha-D-ribose 1-diphosphate (R01073, EC 2.4.2.18). Catalysed by anthranilate phosphoribosyltransferase: Mmc1_1120.
Step 3: N-(5-Phospho-D-ribosyl)anthranilate <=> 1-(2-Carboxyphenylamino)-1-deoxy-D-ribulose 5-phosphate (R03509, EC 5.3.1.24). Catalysed by phosphoribosylanthranilate isomerase: Mmc1_2331.
Step 4: 1-(2-Carboxyphenylamino)-1-deoxy-D-ribulose 5-phosphate <=> Indoleglycerol phosphate. 1-(2-Carboxyphenylamino)-1-deoxy-D-ribulose 5-phosphate <=> Indoleglycerol phosphate + CO2 + H2O (R03508, EC 4.1.1.48). Catalysed by indole-3-glycerol phosphate synthase: Mmc1_2332.
Step 5: Indoleglycerol phosphate <=> L-Tryptophan. L-Serine + Indoleglycerol phosphate <=> L-Tryptophan + D-Glyceraldehyde 3-phosphate + H2O (R02722, EC 4.2.1.20). Catalysed by tryptophan synthase alpha chain: Mmc1_0338; tryptophan synthase beta chain: Mmc1_0337; tryptophan synthase beta chain: Mmc1_0346.

Reaction sequence 12:
Step 1: Glycerone phosphate <=> D-Glyceraldehyde 3-phosphate. D-Glyceraldehyde 3-phosphate <=> Glycerone phosphate (R01015, EC 5.3.1.1). Catalysed by triosephosphate isomerase (TIM): Mmc1_1885.
Step 2: D-Glyceraldehyde 3-phosphate <=> 3-Phospho-D-glyceroyl phosphate. D-Glyceraldehyde 3-phosphate + Orthophosphate + NAD+ <=> 3-Phospho-D-glyceroyl phosphate + NADH + H+ (R01061, EC 1.2.1.12). Catalysed by glyceraldehyde 3-phosphate dehydrogenase (phosphorylating): Mmc1_0446, Mmc1_2399.
Step 3: 3-Phospho-D-glyceroyl phosphate <=> 3-Phospho-D-glycerate. ATP + 3-Phospho-D-glycerate <=> ADP + 3-Phospho-D-glyceroyl phosphate (R01512, EC 2.7.2.3). Catalysed by phosphoglycerate kinase: Mmc1_1886.
Step 4: 3-Phospho-D-glycerate <=> 2-Phospho-D-glycerate. 2-Phospho-D-glycerate <=> 3-Phospho-D-glycerate (R01518, EC 5.4.2.12). Catalysed by 2,3-bisphosphoglycerate-independent phosphoglycerate mutase: Mmc1_3511; 2,3-bisphosphoglycerate-independent phosphoglycerate mutase: Mmc1_0814.
Step 5: 2-Phospho-D-glycerate <=> Phosphoenolpyruvate. 2-Phospho-D-glycerate <=> Phosphoenolpyruvate + H2O (R00658, EC 4.2.1.11). Catalysed by enolase 1/2/3: Mmc1_1562.
Step 6: Phosphoenolpyruvate <=> Pyruvate. ATP + Pyruvate <=> ADP + Phosphoenolpyruvate (R00200, EC 2.7.1.40). Catalysed by pyruvate kinase: Mmc1_0728, Mmc1_1432.

Reaction sequence 13:
Step 1: L-Aspartate <=> 4-Phospho-L-aspartate. Reaction R00480 (Mmc1_0966), as in step 1 of reaction sequence 5.
Step 2: 4-Phospho-L-aspartate <=> L-Aspartate 4-semialdehyde. Reaction R02291 (Mmc1_1782), as in step 2 of reaction sequence 5.
Step 3: L-Aspartate 4-semialdehyde <=> L-Homoserine. L-Homoserine + NAD+ <=> L-Aspartate 4-semialdehyde + NADH + H+ (R01773, EC 1.1.1.3). Catalysed by homoserine dehydrogenase: Mmc1_1756. Alternatively: L-Homoserine + NADP+ <=> L-Aspartate 4-semialdehyde + NADPH + H+ (R01775, EC 1.1.1.3). Catalysed by homoserine dehydrogenase: Mmc1_1756.
Step 4: L-Homoserine <=> O-Phospho-L-homoserine. ATP + L-Homoserine <=> ADP + O-Phospho-L-homoserine (R01771, EC 2.7.1.39). Catalysed by homoserine kinase type II: Mmc1_0824.
Step 5: O-Phospho-L-homoserine <=> L-Threonine. O-Phospho-L-homoserine + H2O <=> L-Threonine + Orthophosphate (R01466, EC 4.2.3.1). Catalysed by threonine synthase: Mmc1_0459.

Reaction sequence 14:
Step 1: L-Glutamate <=> N-Acetyl-L-glutamate. Acetyl-CoA + L-Glutamate <=> CoA + N-Acetyl-L-glutamate (R00259, EC 2.3.1.1). Catalysed by glutamate N-acetyltransferase / amino-acid N-acetyltransferase: Mmc1_1396; amino-acid N-acetyltransferase: Mmc1_2934.
Step 2: N-Acetyl-L-glutamate <=> N-Acetyl-L-glutamate 5-phosphate. ATP + N-Acetyl-L-glutamate <=> ADP + N-Acetyl-L-glutamate 5-phosphate (R02649, EC 2.7.2.8). Catalysed by acetylglutamate kinase: Mmc1_3682.
Step 3: N-Acetyl-L-glutamate 5-phosphate <=> N-Acetyl-L-glutamate 5-semialdehyde. N-Acetyl-L-glutamate 5-semialdehyde + Orthophosphate + NADP+ <=> N-Acetyl-L-glutamate 5-phosphate + NADPH + H+ (R03443, EC 1.2.1.38). Catalysed by N-acetyl-gamma-glutamyl-phosphate reductase: Mmc1_0248.
Step 4: N-Acetyl-L-glutamate 5-semialdehyde <=> N-Acetylornithine. N-Acetylornithine + 2-Oxoglutarate <=> N-Acetyl-L-glutamate 5-semialdehyde + L-Glutamate (R02283, EC 2.6.1.11). Catalysed by acetylornithine/N-succinyldiaminopimelate aminotransferase: Mmc1_3744.
Step 5: N-Acetylornithine <=> L-Ornithine. N-Acetylornithine + L-Glutamate <=> L-Ornithine + N-Acetyl-L-glutamate (R02282, EC 2.3.1.35). Catalysed by glutamate N-acetyltransferase / amino-acid N-acetyltransferase: Mmc1_1396.

Reaction sequence 15:
Step 1: IMP <=> Xanthosine 5'-phosphate. IMP + NAD+ + H2O <=> Xanthosine 5'-phosphate + NADH + H+ (R01130, EC 1.1.1.205). Catalysed by IMP dehydrogenase: Mmc1_3015.
Step 2: Xanthosine 5'-phosphate <=> GMP. ATP + Xanthosine 5'-phosphate + Ammonia <=> AMP + Diphosphate + GMP (R01230, EC 6.3.5.2). Catalysed by GMP synthase (glutamine-hydrolysing): Mmc1_3014. Alternatively: ATP + Xanthosine 5'-phosphate + L-Glutamine + H2O <=> AMP + Diphosphate + GMP + L-Glutamate (R01231, EC 6.3.5.2). Catalysed by GMP synthase (glutamine-hydrolysing): Mmc1_3014.
Step 3: GMP <=> GDP. ATP + GMP <=> ADP + GDP (R00332, EC 2.7.4.8). Catalysed by guanylate kinase: Mmc1_0251, Mmc1_0641.
Step 4: GDP <=> GTP. ATP + GDP <=> ADP + GTP (R00330, EC 2.7.4.6). Catalysed by nucleoside-diphosphate kinase: Mmc1_2992.

Reaction sequence 16:
Step 1: UMP <=> UDP. ATP + UMP <=> ADP + UDP (R00158, EC 2.7.4.22). Catalysed by uridylate kinase: Mmc1_1842.
Step 2: UDP <=> UTP. ATP + UDP <=> ADP + UTP (R00156, EC 2.7.4.6). Catalysed by nucleoside-diphosphate kinase: Mmc1_2992.
Step 3: UTP <=> CTP. ATP + UTP + Ammonia <=> ADP + Orthophosphate + CTP (R00571, EC 6.3.4.2). Catalysed by CTP synthase: Mmc1_1557. Alternatively: ATP + UTP + L-Glutamine + H2O <=> ADP + Orthophosphate + CTP + L-Glutamate (R00573, EC 6.3.4.2). Catalysed by CTP synthase: Mmc1_1557.
Step 4: CTP <=> CDP. ATP + CDP <=> ADP + CTP (R00570, EC 2.7.4.6). Catalysed by nucleoside-diphosphate kinase: Mmc1_2992.

Reaction sequence 17:
Step 1: Sedoheptulose 7-phosphate <=> D-glycero-beta-D-manno-Heptose 7-phosphate (R05645, EC 5.3.1.28). Catalysed by D-sedoheptulose 7-phosphate isomerase: Mmc1_2299, Mmc1_2311.
Step 2: D-glycero-beta-D-manno-Heptose 7-phosphate <=> D-glycero-beta-D-manno-Heptose 1,7-bisphosphate. ATP + D-glycero-beta-D-manno-Heptose 7-phosphate <=> ADP + D-glycero-beta-D-manno-Heptose 1,7-bisphosphate (R05646, EC 2.7.1.167). Catalysed by D-beta-D-heptose 7-phosphate kinase / D-beta-D-heptose 1-phosphate adenosyltransferase: Mmc1_1554.
Step 3: D-glycero-beta-D-manno-Heptose 1,7-bisphosphate <=> D-glycero-beta-D-manno-Heptose 1-phosphate. D-glycero-beta-D-manno-Heptose 1,7-bisphosphate + H2O <=> D-glycero-beta-D-manno-Heptose 1-phosphate + Orthophosphate (R05647, EC 3.1.3.82). Catalysed by D-glycero-D-manno-heptose 1,7-bisphosphate phosphatase: Mmc1_1555.
Step 4: D-glycero-beta-D-manno-Heptose 1-phosphate <=> ADP-D-glycero-beta-D-manno-heptose. ATP + D-glycero-beta-D-manno-Heptose 1-phosphate <=> Diphosphate + ADP-D-glycero-beta-D-manno-heptose (R05644, EC 2.7.7.70). Catalysed by D-beta-D-heptose 7-phosphate kinase / D-beta-D-heptose 1-phosphate adenosyltransferase: Mmc1_1554.
Step 5: ADP-D-glycero-beta-D-manno-heptose <=> ADP-L-glycero-beta-D-manno-heptose (R05176, EC 5.1.3.20). Catalysed by ADP-L-glycero-D-manno-heptose 6-epimerase: Mmc1_1553.

Reaction sequence 18:
Step 1: L-Aspartate <=> Iminoaspartate. L-Aspartate + Oxygen <=> Iminoaspartate + Hydrogen peroxide (R00481, EC 1.4.3.16). Catalysed by L-aspartate oxidase: Mmc1_1770.
Step 2: Iminoaspartate <=> Quinolinate. Quinolinate + 2 H2O + Orthophosphate <=> Iminoaspartate + Glycerone phosphate (R04292, EC 2.5.1.72). Catalysed by quinolinate synthase: Mmc1_1626.
Step 3: Quinolinate <=> Nicotinate D-ribonucleotide. Nicotinate D-ribonucleotide + Diphosphate + CO2 <=> Quinolinate + 5-Phospho-alpha-D-ribose 1-diphosphate (R03348, EC 2.4.2.19). Catalysed by nicotinate-nucleotide pyrophosphorylase (carboxylating): Mmc1_1475.
Step 4: Nicotinate D-ribonucleotide <=> Deamino-NAD+. ATP + Nicotinate D-ribonucleotide <=> Diphosphate + Deamino-NAD+ (R03005, EC 2.7.7.18). Catalysed by nicotinate-nucleotide adenylyltransferase: Mmc1_3347.
Step 5: Deamino-NAD+ <=> NAD+. ATP + Deamino-NAD+ + L-Glutamine + H2O <=> AMP + Diphosphate + NAD+ + L-Glutamate (R00257, EC 6.3.5.1). Catalysed by NAD+ synthase (glutamine-hydrolysing): Mmc1_3593.

Reaction sequence 19:
Step 1: Pantothenate <=> D-4'-Phosphopantothenate. ATP + Pantothenate <=> ADP + D-4'-Phosphopantothenate (R03018, EC 2.7.1.33). Catalysed by type III pantothenate kinase: Mmc1_1477.
Step 2: D-4'-Phosphopantothenate <=> (R)-4'-Phosphopantothenoyl-L-cysteine. CTP + D-4'-Phosphopantothenate + L-Cysteine <=> CMP + Diphosphate + (R)-4'-Phosphopantothenoyl-L-cysteine (R04231, EC 6.3.2.5). Catalysed by phosphopantothenoylcysteine decarboxylase / phosphopantothenate---cysteine ligase: Mmc1_3420.
Step 3: (R)-4'-Phosphopantothenoyl-L-cysteine <=> Pantetheine 4'-phosphate. (R)-4'-Phosphopantothenoyl-L-cysteine <=> Pantetheine 4'-phosphate + CO2 (R03269, EC 4.1.1.36). Catalysed by phosphopantothenoylcysteine decarboxylase / phosphopantothenate---cysteine ligase: Mmc1_3420.
Step 4: Pantetheine 4'-phosphate <=> Dephospho-CoA. ATP + Pantetheine 4'-phosphate <=> Diphosphate + Dephospho-CoA (R03035, EC 2.7.7.3). Catalysed by pantetheine-phosphate adenylyltransferase: Mmc1_1434.
Step 5: Dephospho-CoA <=> CoA. ATP + Dephospho-CoA <=> ADP + CoA (R00130, EC 2.7.1.24). Catalysed by dephospho-CoA kinase: Mmc1_0020.

Reaction sequence 20:
Step 1: Pimeloyl-[acyl-carrier protein] <=> 8-Amino-7-oxononanoate. Pimeloyl-[acyl-carrier protein] + L-Alanine <=> 8-Amino-7-oxononanoate + Acyl-carrier protein + CO2 (R10124, EC 2.3.1.47). Catalysed by 8-amino-7-oxononanoate synthase: Mmc1_0031.
Step 2: New starting compound: Pimeloyl-CoA <=> 8-Amino-7-oxononanoate. Pimeloyl-CoA + L-Alanine <=> 8-Amino-7-oxononanoate + CoA + CO2 (R03210, EC 2.3.1.47). Catalysed by 8-amino-7-oxononanoate synthase: Mmc1_0031.
Step 3: 8-Amino-7-oxononanoate <=> 7,8-Diaminononanoate. S-Adenosyl-L-methionine + 8-Amino-7-oxononanoate <=> S-Adenosyl-4-methylthio-2-oxobutanoate + 7,8-Diaminononanoate (R03231, EC 2.6.1.62). Catalysed by adenosylmethionine---8-amino-7-oxononanoate aminotransferase: Mmc1_0037.
Step 4: 7,8-Diaminononanoate <=> Dethiobiotin. ATP + 7,8-Diaminononanoate + CO2 <=> ADP + Orthophosphate + Dethiobiotin (R03182, EC 6.3.3.3). Catalysed by dethiobiotin synthetase: Mmc1_0036.
Step 5: Dethiobiotin <=> Biotin. Dethiobiotin + Sulfur donor + 2 S-Adenosyl-L-methionine + 2 e- + 2 H+ <=> Biotin + 2 L-Methionine + 2 5'-Deoxyadenosine (R01078, EC 2.8.1.6). Catalysed by biotin synthase: Mmc1_0034.

Reaction sequence 21:
Step 1: D-Fructose 6-phosphate <=> D-Mannose 6-phosphate. D-Mannose 6-phosphate <=> D-Fructose 6-phosphate (R00772, EC 5.3.1.8). Catalysed by mannose-1-phosphate guanylyltransferase / mannose-6-phosphate isomerase: Mmc1_0913.
Step 2: D-Mannose 6-phosphate <=> D-Mannose 1-phosphate (R01818, EC 5.4.2.8). Catalysed by phosphomannomutase / phosphoglucomutase: Mmc1_0332.
Step 3: D-Mannose 1-phosphate <=> GDP-mannose. GTP + D-Mannose 1-phosphate <=> Diphosphate + GDP-mannose (R00885, EC 2.7.7.13). Catalysed by mannose-1-phosphate guanylyltransferase: Mmc1_0612; mannose-1-phosphate guanylyltransferase / mannose-6-phosphate isomerase: Mmc1_0913.
Step 4: GDP-mannose <=> GDP-4-dehydro-6-deoxy-D-mannose. GDP-mannose <=> GDP-4-dehydro-6-deoxy-D-mannose + H2O (R00888, EC 4.2.1.47). Catalysed by GDPmannose 4,6-dehydratase: Mmc1_1429, Mmc1_2435.
Step 5: GDP-4-dehydro-6-deoxy-D-mannose <=> GDP-4-amino-4,6-dideoxy-alpha-D-mannose. GDP-4-amino-4,6-dideoxy-alpha-D-mannose + 2-Oxoglutarate <=> GDP-4-dehydro-6-deoxy-D-mannose + L-Glutamate (R10460, EC 2.6.1.102). Catalysed by perosamine synthetase: Mmc1_0563.

Reaction sequence 22:
Step 1: IMP <=> N6-(1,2-Dicarboxyethyl)-AMP. GTP + IMP + L-Aspartate <=> GDP + Orthophosphate + N6-(1,2-Dicarboxyethyl)-AMP (R01135, EC 6.3.4.4). Catalysed by adenylosuccinate synthase: Mmc1_1523.
Step 2: N6-(1,2-Dicarboxyethyl)-AMP <=> AMP. N6-(1,2-Dicarboxyethyl)-AMP <=> Fumarate + AMP (R01083, EC 4.3.2.2). Catalysed by adenylosuccinate lyase: Mmc1_1065.
Step 3: AMP <=> ADP. ATP + AMP <=> 2 ADP (R00127, EC 2.7.4.3). Catalysed by adenylate kinase: Mmc1_1753.
Step 4: ADP <=> ATP. ATP + NDP <=> ADP + Nucleoside triphosphate (R00331, EC 2.7.4.6). Catalysed by nucleoside-diphosphate kinase: Mmc1_2992.

Reaction sequence 23:
Step 1: D-Ribulose 5-phosphate <=> D-Arabinose 5-phosphate. D-Arabinose 5-phosphate <=> D-Ribulose 5-phosphate (R01530, EC 5.3.1.13). Catalysed by arabinose-5-phosphate isomerase: Mmc1_3339.
Step 2: D-Arabinose 5-phosphate <=> 3-Deoxy-D-manno-octulosonate 8-phosphate. 3-Deoxy-D-manno-octulosonate 8-phosphate + Orthophosphate <=> Phosphoenolpyruvate + D-Arabinose 5-phosphate + H2O (R03254, EC 2.5.1.55). Catalysed by 2-dehydro-3-deoxyphosphooctonate aldolase (KDO 8-P synthase): Mmc1_1558.
Step 3: 3-Deoxy-D-manno-octulosonate 8-phosphate <=> 3-Deoxy-D-manno-octulosonate. 3-Deoxy-D-manno-octulosonate 8-phosphate + H2O <=> 3-Deoxy-D-manno-octulosonate + Orthophosphate (R03350, EC 3.1.3.45). Catalysed by 3-deoxy-D-manno-octulosonate 8-phosphate phosphatase (KDO 8-P phosphatase): Mmc1_3338.
Step 4: 3-Deoxy-D-manno-octulosonate <=> CMP-3-deoxy-D-manno-octulosonate. CTP + 3-Deoxy-D-manno-octulosonate <=> Diphosphate + CMP-3-deoxy-D-manno-octulosonate (R03351, EC 2.7.7.38). Catalysed by 3-deoxy-manno-octulosonate cytidylyltransferase (CMP-KDO synthetase): Mmc1_2117.

Reaction sequence 24:
Step 1: Glycine + Lipoylprotein <=> [Protein]-S8-aminomethyldihydrolipoyllysine + CO2 (R03425, EC 1.4.4.2). Catalysed by glycine cleavage system P protein (glycine dehydrogenase) subunit 1: Mmc1_1560; glycine cleavage system P protein (glycine dehydrogenase) subunit 2: Mmc1_1561.
Step 2: [Protein]-S8-aminomethyldihydrolipoyllysine + Tetrahydrofolate <=> Dihydrolipoylprotein + 5,10-Methylenetetrahydrofolate + Ammonia (R04125, EC 2.1.2.10). Catalysed by glycine cleavage system T protein (aminomethyltransferase): Mmc1_1559.
Step 3: Dihydrolipoylprotein <=> Lipoylprotein. Dihydrolipoylprotein + NAD+ <=> Lipoylprotein + NADH + H+ (R03815, EC 1.8.1.4). Catalysed by dihydrolipoyl dehydrogenase: Mmc1_1453, Mmc1_2397, Mmc1_3245.
Step 4: From the substrate of step 2: Glycine + Tetrahydrofolate <=> Ammonia + 5,10-Methylenetetrahydrofolate. Glycine + Tetrahydrofolate + NAD+ <=> 5,10-Methylenetetrahydrofolate + Ammonia + CO2 + NADH + H+ (R01221, EC 1.4.1.27). Catalysed by glycine cleavage system P protein (glycine dehydrogenase) subunit 1: Mmc1_1560; glycine cleavage system P protein (glycine dehydrogenase) subunit 2: Mmc1_1561; dihydrolipoyl dehydrogenase: Mmc1_1453, Mmc1_2397, Mmc1_3245; glycine cleavage system T protein (aminomethyltransferase): Mmc1_1559; glycine cleavage system H protein: Mmc1_3608.

Reaction sequence 25:
Step 1: 3-Methyl-2-oxobutanoic acid + Acetyl-CoA <=> alpha-Isopropylmalate. alpha-Isopropylmalate + CoA <=> Acetyl-CoA + 3-Methyl-2-oxobutanoic acid + H2O (R01213, EC 2.3.3.13). Catalysed by 2-isopropylmalate synthase: Mmc1_0903, Mmc1_0967, Mmc1_2965.
Step 2: alpha-Isopropylmalate => (2R,3S)-3-Isopropylmalate. alpha-Isopropylmalate <=> 2-Isopropylmaleate + H2O (R03968, EC 4.2.1.33). Catalysed by 3-isopropylmalate/(R)-2-methylmalate dehydratase large subunit: Mmc1_1779; 3-isopropylmalate/(R)-2-methylmalate dehydratase small subunit: Mmc1_1780. Then: (2R,3S)-3-Isopropylmalate <=> 2-Isopropylmaleate + H2O (R04001, EC 4.2.1.33). Catalysed by 3-isopropylmalate/(R)-2-methylmalate dehydratase large subunit: Mmc1_1779; 3-isopropylmalate/(R)-2-methylmalate dehydratase small subunit: Mmc1_1780.
Step 3: (2R,3S)-3-Isopropylmalate <=> 4-Methyl-2-oxopentanoate. (2R,3S)-3-Isopropylmalate + NAD+ <=> (2S)-2-Isopropyl-3-oxosuccinate + NADH + H+ (R04426, EC 1.1.1.85). Catalysed by 3-isopropylmalate dehydrogenase: Mmc1_1781. Then: 4-Methyl-2-oxopentanoate + CO2 <=> (2S)-2-Isopropyl-3-oxosuccinate (R01652). Non-enzymatic.

Reaction sequence 26 (genes listed for only part of it):
Step 1: Acetyl-CoA <=> Malonyl-CoA. ATP + Acetyl-CoA + HCO3- <=> ADP + Orthophosphate + Malonyl-CoA (R00742, EC 6.4.1.2). Catalysed by acetyl-CoA carboxylase, biotin carboxylase subunit: Mmc1_0666; acetyl-CoA carboxylase carboxyl transferase subunit alpha: Mmc1_3222; acetyl-CoA carboxylase carboxyl transferase subunit beta: Mmc1_2330; acetyl-CoA carboxylase biotin carboxyl carrier protein: Mmc1_0667.
Step 2: Malonyl-CoA <=> Malonyl-[acyl-carrier protein]. Malonyl-CoA + Acyl-carrier protein <=> CoA + Malonyl-[acyl-carrier protein] (R01626, EC 2.3.1.39). Catalysed by [acyl-carrier-protein] S-malonyltransferase: Mmc1_1875.
Step 3: From the substrate of step 1: Acetyl-CoA <=> Acetyl-[acyl-carrier protein]. Reaction R01624. No gene is listed for this step.
Step 4: Acetyl-[acyl-carrier protein] + Malonyl-[acyl-carrier protein] <=> Acetoacetyl-[acp]. Reaction R04355 (Mmc1_1872), as in step 1 of reaction sequence 1.
- Alternative to steps 3-4: Acetyl-CoA + Malonyl-[acyl-carrier protein] <=> Acetoacetyl-[acp]. Acetyl-CoA + Malonyl-[acyl-carrier protein] <=> Acetoacetyl-[acp] + CoA + CO2 (R10707, EC 2.3.1.180). Catalysed by 3-oxoacyl-[acyl-carrier-protein] synthase III: Mmc1_1645.

Reaction sequence 27 (genes listed for only part of it):
Step 1: Pyruvate + Thiamin diphosphate => 2-(alpha-Hydroxyethyl)thiamine diphosphate. Pyruvate + Thiamin diphosphate <=> 2-(alpha-Hydroxyethyl)thiamine diphosphate + CO2 (R00014, EC 2.2.1.6). Catalysed by acetolactate synthase I/II/III large subunit: Mmc1_0898; acetolactate synthase I/III small subunit: Mmc1_0899.
Step 2: 2-(alpha-Hydroxyethyl)thiamine diphosphate + Enzyme N6-(lipoyl)lysine => [Dihydrolipoyllysine-residue acetyltransferase] S-acetyldihydrolipoyllysine + Thiamin diphosphate. Reaction R03270. No gene is listed for this step.
Step 3: [Dihydrolipoyllysine-residue acetyltransferase] S-acetyldihydrolipoyllysine => Acetyl-CoA + Enzyme N6-(dihydrolipoyl)lysine. Reaction R02569. No gene is listed for this step.
- Alternative to steps 1-3: Pyruvate <=> Acetyl-CoA. Pyruvate + CoA + NAD+ <=> Acetyl-CoA + CO2 + NADH + H+ (R00209, EC 1.2.1.104). Catalysed by dihydrolipoyl dehydrogenase: Mmc1_1453, Mmc1_2397, Mmc1_3245. Alternatively: 2 Reduced ferredoxin + Acetyl-CoA + CO2 + 2 H+ <=> 2 Oxidized ferredoxin + Pyruvate + CoA (R01196, EC 1.2.7.1, 1.2.7.11). Catalysed by pyruvate ferredoxin oxidoreductase beta subunit: Mmc1_1742; 2-oxoglutarate/2-oxoacid ferredoxin oxidoreductase subunit alpha: Mmc1_1749; 2-oxoglutarate/2-oxoacid ferredoxin oxidoreductase subunit beta: Mmc1_1750; pyruvate-ferredoxin/flavodoxin oxidoreductase: Mmc1_1742, Mmc1_1741. Alternatively: Pyruvate + CoA + Oxidized flavodoxin <=> Acetyl-CoA + CO2 + Reduced flavodoxin (R10866, EC 1.2.8.1). Catalysed by pyruvate-ferredoxin/flavodoxin oxidoreductase: Mmc1_1742, Mmc1_1741.
Step 4: Enzyme N6-(dihydrolipoyl)lysine <=> Enzyme N6-(lipoyl)lysine. Reaction R07618 (Mmc1_1453, Mmc1_2397, Mmc1_3245), as in step 6 of reaction sequence 2.

Reaction sequence 28:
Step 1: D-Glucose 1-phosphate <=> dTDP-glucose. dTTP + D-Glucose 1-phosphate <=> Diphosphate + dTDP-glucose (R02328, EC 2.7.7.24). Catalysed by glucose-1-phosphate thymidylyltransferase: Mmc1_1406.
Step 2: dTDP-glucose <=> dTDP-4-oxo-6-deoxy-D-glucose. dTDP-glucose <=> dTDP-4-oxo-6-deoxy-D-glucose + H2O (R06513, EC 4.2.1.46). Catalysed by dTDP-glucose 4,6-dehydratase: Mmc1_1405.
Step 3: dTDP-4-oxo-6-deoxy-D-glucose <=> dTDP-4-dehydro-beta-L-rhamnose (R06514, EC 5.1.3.13). Catalysed by dTDP-4-dehydrorhamnose 3,5-epimerase: Mmc1_2443, Mmc1_3490.
Step 4: dTDP-4-dehydro-beta-L-rhamnose <=> dTDP-L-rhamnose. dTDP-L-rhamnose + NADP+ <=> dTDP-4-dehydro-beta-L-rhamnose + NADPH + H+ (R02777, EC 1.1.1.133). Catalysed by dTDP-4-dehydrorhamnose reductase: Mmc1_1055, Mmc1_2124.

Reaction sequence 29 (genes listed for only part of it):
Step 1: D-Glucose 1-phosphate <=> UDP-glucose. UTP + D-Glucose 1-phosphate <=> Diphosphate + UDP-glucose (R00289, EC 2.7.7.9). Catalysed by UTP--glucose-1-phosphate uridylyltransferase: Mmc1_0335.
Step 2: UDP-glucose <=> Amylose. Reaction R00292. No gene is listed for this step.
Step 3: From the substrate of step 1: D-Glucose 1-phosphate <=> ADP-glucose. ATP + D-Glucose 1-phosphate <=> Diphosphate + ADP-glucose (R00948, EC 2.7.7.27). Catalysed by glucose-1-phosphate adenylyltransferase: Mmc1_1522.
Step 4: ADP-glucose <=> Amylose. ADP-glucose + Amylose <=> ADP + Amylose (R02421, EC 2.4.1.21). Catalysed by starch synthase: Mmc1_1517, Mmc1_1521.
Step 5: Amylose <=> Starch (R02110, EC 2.4.1.18). Catalysed by 1,4-alpha-glucan branching enzyme: Mmc1_1392, Mmc1_1518.

Reaction sequence 30:
Step 1: Octanoyl-[acp] <=> [Lipoyl-carrier protein E2]-N6-octanoyl-L-lysine. Octanoyl-[acp] + Lipoyl-carrier protein E2 <=> [Lipoyl-carrier protein E2]-N6-octanoyl-L-lysine + Acyl-carrier protein (R12427, EC 2.3.1.181). Catalysed by lipoyl(octanoyl) transferase: Mmc1_0528.
Step 2: [Lipoyl-carrier protein E2]-N6-octanoyl-L-lysine <=> Enzyme N6-(dihydrolipoyl)lysine. [Lipoyl-carrier protein E2]-N6-octanoyl-L-lysine + [Fe-S] cluster scaffold protein carrying a [4Fe-4S]2+ cluster + 2 S-Adenosyl-L-methionine + 2 Reduced [2Fe-2S] ferredoxin + 8 H+ <=> Enzyme N6-(dihydrolipoyl)lysine + [Fe-S] cluster scaffold protein + 2 Hydrogen sulfide + 4 Fe2+ + 2 L-Methionine + 2 5'-Deoxyadenosine + 2 Oxidized [2Fe-2S] ferredoxin (R12423, EC 2.8.1.8). Catalysed by lipoyl synthase: Mmc1_0527.
Step 3: From the substrate of step 1: Octanoyl-[acp] <=> [Glycine cleavage system H]-N6-octanoyl-L-lysine. Octanoyl-[acp] + Glycine cleavage system H <=> [Glycine cleavage system H]-N6-octanoyl-L-lysine + Acyl-carrier protein (R12428, EC 2.3.1.181). Catalysed by lipoyl(octanoyl) transferase: Mmc1_0528.
Step 4: [Glycine cleavage system H]-N6-octanoyl-L-lysine <=> Dihydrolipoylprotein. [Glycine cleavage system H]-N6-octanoyl-L-lysine + [Fe-S] cluster scaffold protein carrying a [4Fe-4S]2+ cluster + 2 S-Adenosyl-L-methionine + 2 Reduced [2Fe-2S] ferredoxin + 8 H+ <=> Dihydrolipoylprotein + [Fe-S] cluster scaffold protein + 2 Hydrogen sulfide + 4 Fe2+ + 2 L-Methionine + 2 5'-Deoxyadenosine + 2 Oxidized [2Fe-2S] ferredoxin (R12424, EC 2.8.1.8). Catalysed by lipoyl synthase: Mmc1_0527.

Reaction sequence 31:
Step 1: L-Glutamate <=> L-Glutamyl 5-phosphate. ATP + L-Glutamate <=> ADP + L-Glutamyl 5-phosphate (R00239, EC 2.7.2.11). Catalysed by glutamate 5-kinase: Mmc1_3349.
Step 2: L-Glutamyl 5-phosphate <=> L-Glutamate 5-semialdehyde. L-Glutamate 5-semialdehyde + Orthophosphate + NADP+ <=> L-Glutamyl 5-phosphate + NADPH + H+ (R03313, EC 1.2.1.41). Catalysed by glutamate-5-semialdehyde dehydrogenase: Mmc1_3348.
Step 3: L-Glutamate 5-semialdehyde <=> (S)-1-Pyrroline-5-carboxylate. L-Glutamate 5-semialdehyde <=> (S)-1-Pyrroline-5-carboxylate + H2O (R03314). Non-enzymatic.
Step 4: (S)-1-Pyrroline-5-carboxylate <=> L-Proline. L-Proline + NADP+ <=> (S)-1-Pyrroline-5-carboxylate + NADPH + H+ (R01251, EC 1.5.1.2). Catalysed by pyrroline-5-carboxylate reductase: Mmc1_3656.

Reaction sequence 32:
Step 1: Propanoyl-CoA <=> (S)-Methylmalonyl-CoA. ATP + Propanoyl-CoA + HCO3- <=> ADP + Orthophosphate + (S)-Methylmalonyl-CoA (R01859, EC 6.4.1.3). Catalysed by propionyl-CoA carboxylase alpha subunit: Mmc1_0385; propionyl-CoA carboxylase beta subunit: Mmc1_0386.
Step 2: (S)-Methylmalonyl-CoA <=> (R)-Methylmalonyl-CoA. (R)-Methylmalonyl-CoA <=> (S)-Methylmalonyl-CoA (R02765, EC 5.1.99.1). Catalysed by methylmalonyl-CoA/ethylmalonyl-CoA epimerase: Mmc1_0384.
Step 3: (R)-Methylmalonyl-CoA <=> Succinyl-CoA (R00833, EC 5.4.99.2). Catalysed by methylmalonyl-CoA mutase: Mmc1_0388.

Reaction sequence 33:
Step 1: Phosphatidate <=> CDP-diacylglycerol. CTP + Phosphatidate <=> Diphosphate + CDP-diacylglycerol (R01799, EC 2.7.7.41). Catalysed by phosphatidate cytidylyltransferase: Mmc1_1845.
Step 2: CDP-diacylglycerol <=> Phosphatidylserine. CDP-diacylglycerol + L-Serine <=> CMP + Phosphatidylserine (R01800, EC 2.7.8.8). Catalysed by CDP-diacylglycerol---serine O-phosphatidyltransferase: Mmc1_0902.
Step 3: Phosphatidylserine <=> Phosphatidylethanolamine. Phosphatidylserine <=> Phosphatidylethanolamine + CO2 (R02055, EC 4.1.1.65). Catalysed by phosphatidylserine decarboxylase: Mmc1_0901.

Reaction sequence 34:
Step 1: UDP-glucose <=> UDP-glucuronate. UDP-glucose + H2O + 2 NAD+ <=> UDP-glucuronate + 2 NADH + 2 H+ (R00286, EC 1.1.1.22). Catalysed by UDPglucose 6-dehydrogenase: Mmc1_0333.
Step 2: UDP-glucuronate <=> UDP-D-xylose. UDP-glucuronate <=> UDP-D-xylose + CO2 (R01384, EC 4.1.1.35). Catalysed by UDP-glucuronate decarboxylase: Mmc1_1535.
Step 3: UDP-D-xylose <=> UDP-L-arabinose. UDP-L-arabinose <=> UDP-D-xylose (R01473, EC 5.1.3.5). Catalysed by UDP-arabinose 4-epimerase: Mmc1_0768.

Reaction sequence 35:
Step 1: L-Serine <=> O-Acetyl-L-serine. L-Serine + Acetyl-CoA <=> O-Acetyl-L-serine + CoA (R00586, EC 2.3.1.30). Catalysed by serine O-acetyltransferase: Mmc1_3065.
Step 2: O-Acetyl-L-serine + Hydrogen sulfide <=> L-Cysteine. O-Acetyl-L-serine + Hydrogen sulfide <=> L-Cysteine + Acetate (R00897, EC 2.5.1.47). Catalysed by cysteine synthase: Mmc1_3416.

Reaction sequence 36:
Step 1: L-Glutamate <=> gamma-L-Glutamyl-L-cysteine. ATP + L-Glutamate + L-Cysteine <=> ADP + Orthophosphate + gamma-L-Glutamyl-L-cysteine (R00894, EC 6.3.2.2). Catalysed by glutamate---cysteine ligase: Mmc1_3679.
Step 2: gamma-L-Glutamyl-L-cysteine <=> Glutathione. ATP + gamma-L-Glutamyl-L-cysteine + Glycine <=> ADP + Orthophosphate + Glutathione (R00497, EC 6.3.2.3). Catalysed by glutathione synthase: Mmc1_3083.

Reaction sequence 37:
Step 1: (S)-Malate <=> Pyruvate + CO2. (S)-Malate + NADP+ <=> Pyruvate + CO2 + NADPH + H+ (R00216, EC 1.1.1.40). Catalysed by malate dehydrogenase (oxaloacetate-decarboxylating)(NADP+): Mmc1_0767.
Step 2: Pyruvate <=> Phosphoenolpyruvate. ATP + Pyruvate + Orthophosphate <=> AMP + Phosphoenolpyruvate + Diphosphate (R00206, EC 2.7.9.1). Catalysed by pyruvate, orthophosphate dikinase: Mmc1_2194, Mmc1_2398.

Reaction sequence 38 (genes listed for only part of it):
Step 1: Palmitoyl-CoA <=> trans-Hexadec-2-enoyl-CoA. Palmitoyl-CoA + FAD <=> trans-Hexadec-2-enoyl-CoA + FADH2 (R01279, EC 1.3.99.-). Catalysed by acyl-CoA dehydrogenase: Mmc1_3558.
Step 2: trans-Hexadec-2-enoyl-CoA <=> (S)-3-Hydroxyhexadecanoyl-CoA. (S)-3-Hydroxyhexadecanoyl-CoA <=> trans-Hexadec-2-enoyl-CoA + H2O (R04738, EC 4.2.1.17). Catalysed by 3-hydroxyacyl-CoA dehydrogenase / enoyl-CoA hydratase / 3-hydroxybutyryl-CoA epimerase: Mmc1_3556.
Step 3: (S)-3-Hydroxyhexadecanoyl-CoA <=> 3-Oxopalmitoyl-CoA. (S)-3-Hydroxyhexadecanoyl-CoA + NAD+ <=> 3-Oxopalmitoyl-CoA + NADH + H+ (R04737, EC 1.1.1.35). Catalysed by 3-hydroxyacyl-CoA dehydrogenase / enoyl-CoA hydratase / 3-hydroxybutyryl-CoA epimerase: Mmc1_3556.
Step 4: 3-Oxopalmitoyl-CoA <=> Tetradecanoyl-CoA + Acetyl-CoA. Reaction R03991. No gene is listed for this step.
Step 5: Tetradecanoyl-CoA <=> trans-Tetradec-2-enoyl-CoA. Tetradecanoyl-CoA + FAD <=> trans-Tetradec-2-enoyl-CoA + FADH2 (R03990, EC 1.3.99.-). Catalysed by acyl-CoA dehydrogenase: Mmc1_3558.
Step 6: trans-Tetradec-2-enoyl-CoA <=> (S)-3-Hydroxytetradecanoyl-CoA. (S)-3-Hydroxytetradecanoyl-CoA <=> trans-Tetradec-2-enoyl-CoA + H2O (R04740, EC 4.2.1.17). Catalysed by 3-hydroxyacyl-CoA dehydrogenase / enoyl-CoA hydratase / 3-hydroxybutyryl-CoA epimerase: Mmc1_3556.
Step 7: (S)-3-Hydroxytetradecanoyl-CoA <=> 3-Oxotetradecanoyl-CoA. (S)-3-Hydroxytetradecanoyl-CoA + NAD+ <=> 3-Oxotetradecanoyl-CoA + NADH (R04739, EC 1.1.1.35). Catalysed by 3-hydroxyacyl-CoA dehydrogenase / enoyl-CoA hydratase / 3-hydroxybutyryl-CoA epimerase: Mmc1_3556.
Step 8: 3-Oxotetradecanoyl-CoA <=> Lauroyl-CoA + Acetyl-CoA. Reaction R03858. No gene is listed for this step.
Step 9: Lauroyl-CoA <=> 2-trans-Dodecenoyl-CoA. Lauroyl-CoA + FAD <=> 2-trans-Dodecenoyl-CoA + FADH2 (R03857, EC 1.3.99.-). Catalysed by acyl-CoA dehydrogenase: Mmc1_3558.
Step 10: 2-trans-Dodecenoyl-CoA <=> (S)-3-Hydroxydodecanoyl-CoA. (S)-3-Hydroxydodecanoyl-CoA <=> 2-trans-Dodecenoyl-CoA + H2O (R04170, EC 4.2.1.17). Catalysed by 3-hydroxyacyl-CoA dehydrogenase / enoyl-CoA hydratase / 3-hydroxybutyryl-CoA epimerase: Mmc1_3556.

This pathway is Metabolic pathways - Magnetococcus marinus.
KEGG pathway mgm01100
